SRR9220420.asm1 (Gibbons-Lab/2021_microbiome_course_data): Fructose and mannose metabolism
Organism: an organism or community that the file does not name
9 reactions and 7 genes.
The model file names no subsystems; reactions are grouped by the subsystem or pathway that their identifiers have in BiGG, VMH, KEGG or MetaCyc, so a group may be only a fragment of its pathway.

reaction | equation | compartment | EC | gene rule | PMID
A6PAG | ATP + D-Galactose → ADP + D-Galactose 6-phosphate + H+ | cytosol | - | k141_37_11 | -
A6PAG2 | ATP + Beta D-Galactose → ADP + D-Galactose 6-phosphate + H+ | cytosol | - | k141_37_11 | -
ABFPT2 | ATP + Beta-D-fructose → ADP + D-Fructose 6-phosphate + H+ | cytosol | - | - | -
CD6P | CTP + D-Fructose 6-phosphate → CDP + D-Fructose 1,6-bisphosphate + H+ | cytosol | - | k141_25_125 | -
ID6P | D-Fructose 6-phosphate + ITP → D-Fructose 1,6-bisphosphate + H+ + IDP | cytosol | - | k141_25_125 | -
r0191: UTP:D-fructose-6-phosphate 1-phosphotransferase EC:2.7.1.11 | D-Fructose 6-phosphate + UTP → D-Fructose 1,6-bisphosphate + H+ + UDP | cytosol | - | k141_25_125 | -
FBA2: D Fructose 1 phosphate D glyceraldehyde 3 phosphate lyase | D-Fructose 1-phosphate ⇌ Dihydroxyacetone phosphate + D-Glyceraldehyde | cytosol | 4.1.2.13 | k141_49_54 or k141_52_5 | -
MAN1PT: Mannose 1 phosphate guanylyltransferase | GTP + H+ + D-Mannose 1-phosphate → GDP-D-mannose + Diphosphate | cytosol | 2.7.7.13 | k141_25_5 or k141_34_1 | -
SBTD_D2: D sorbitol dehydrogenase  D fructose producing | Nicotinamide adenine dinucleotide + D-Sorbitol → D-Fructose + H+ + Nicotinamide adenine dinucleotide - reduced | cytosol | 1.1.1.14, 1.1.1.15 | k141_68_9 | -

Genes: k141_37_11, k141_25_125, k141_49_54, k141_52_5, k141_25_5, k141_34_1, k141_68_9